One subsystem of GCF_902374605.1 (pascalaldo/bigg_models_data), a genome-scale metabolic model of an organism or community that the file does not name: 8 reactions and 4 genes.
The model file names no subsystems; reactions are grouped by the subsystem or pathway that their identifiers have in BiGG, VMH, KEGG or MetaCyc, so a group may be only a fragment of its pathway.

1. L Alaninylglutamate  LalaLglu  transport via ABC system  periplasm
   L-alanine-L-glutamate [periplasm] + ATP [cytosol] + H2O [cytosol] -> L-alanine-L-glutamate [cytosol] + ADP [cytosol] + H+ [cytosol] + Phosphate [cytosol]
   Genes: (CLOINNGCF_902374605_06970 and CLOINNGCF_902374605_23605) or (CLOINNGCF_902374605_06970 and CLOINNGCF_902374605_23600 and CLOINNGCF_902374605_23605)

2. Beta alanyl L alanine transport via ABC system  periplasm
   ATP [cytosol] + Beta alanylL alanine [periplasm] + H2O [cytosol] -> ADP [cytosol] + Beta alanylL alanine [cytosol] + H+ [cytosol] + Phosphate [cytosol]
   Genes: (CLOINNGCF_902374605_06970 and CLOINNGCF_902374605_23605) or (CLOINNGCF_902374605_06970 and CLOINNGCF_902374605_23600 and CLOINNGCF_902374605_23605)

3. Beta alanyl beta alanine transport via ABC system  periplasm
   ATP [cytosol] + Beta alanyl beta alanine [periplasm] + H2O [cytosol] -> ADP [cytosol] + Beta alanyl beta alanine [cytosol] + H+ [cytosol] + Phosphate [cytosol]
   Genes: (CLOINNGCF_902374605_06970 and CLOINNGCF_902374605_23605) or (CLOINNGCF_902374605_06970 and CLOINNGCF_902374605_23600 and CLOINNGCF_902374605_23605)

4. Beta alanyl L glycine transport via ABC system  periplasm
   ATP [cytosol] + Beta alanylL glycine [periplasm] + H2O [cytosol] -> ADP [cytosol] + Beta alanylL glycine [cytosol] + H+ [cytosol] + Phosphate [cytosol]
   Genes: (CLOINNGCF_902374605_06970 and CLOINNGCF_902374605_23605) or (CLOINNGCF_902374605_06970 and CLOINNGCF_902374605_23600 and CLOINNGCF_902374605_23605)

5. Beta alanyl L leucine transport via ABC system  periplasm
   ATP [cytosol] + Beta alanylL leucine [periplasm] + H2O [cytosol] -> ADP [cytosol] + Beta alanylL leucine [cytosol] + H+ [cytosol] + Phosphate [cytosol]
   Genes: (CLOINNGCF_902374605_06970 and CLOINNGCF_902374605_23605) or (CLOINNGCF_902374605_06970 and CLOINNGCF_902374605_23600 and CLOINNGCF_902374605_23605)

6. Beta alanyl L alanine transport via ABC system  periplasm
   ATP [cytosol] + Beta Alaninamide [periplasm] + H2O [cytosol] -> ADP [cytosol] + Beta Alaninamide [cytosol] + H+ [cytosol] + Phosphate [cytosol]
   Genes: (CLOINNGCF_902374605_06970 and CLOINNGCF_902374605_23605) or (CLOINNGCF_902374605_06970 and CLOINNGCF_902374605_23600 and CLOINNGCF_902374605_23605)

7. Carnosine transport via ABC system  periplasm
   ATP [cytosol] + L-Carnosine [periplasm] + H2O [cytosol] -> ADP [cytosol] + L-Carnosine [cytosol] + H+ [cytosol] + Phosphate [cytosol]
   Genes: (CLOINNGCF_902374605_06970 and CLOINNGCF_902374605_23605) or (CLOINNGCF_902374605_06970 and CLOINNGCF_902374605_23600 and CLOINNGCF_902374605_23605)

8. Urea transport via ABC system (periplasm)
   ATP [cytosol] + H2O [cytosol] + Urea [periplasm] -> ADP [cytosol] + H+ [cytosol] + Phosphate [cytosol] + Urea [cytosol]
   Genes: CLOINNGCF_902374605_15695

Subsystem: Transport, ABC system